One subsystem of AGORA2 Actinobacillus pleuropneumoniae S8, a genome-scale metabolic model of Actinobacillus pleuropneumoniae S8, version 2.01: 4 reactions and 9 genes.

1. geranyl-diphosphate diphosphate-lyase [(3R)-linalool-forming]
   Geranyl diphosphate + H2O ⇌ (3R)-Linalool + Diphosphate  (cytosol)
   Genes: B838_RS0110705 or WP_005602156.1

2. geranial:NAD+ oxidoreductase
   H2O + NAD+ + trans-Citral ⇌ Geranic acid + 2 H+ + NADH  (cytosol)
   Genes: WP_005617709.1 or B838_RS0102570 or B838_RS0102145 or WP_017357680.1

3. 3-hydroxy-5-methylhex-4-enoyl-CoA:NAD+ oxidoreductase
   3-Hydroxy-5-methylhex-4-enoyl-CoA + NAD+ ⇌ 5-Methyl-3-oxo-4-hexenoyl-CoA + H+ + NADH  (cytosol)
   Genes: B838_RS0100160

4. 3-hydroxy-3-(4-methylpent-3-en-1-yl)glutaryl-CoA acetate-lyase
   3-Hydroxy-3-(4-methylpent-3-en-1-yl)glutaryl-CoA ⇌ 7-Methyl-3-oxo-6-octenoyl-CoA + Acetate  (cytosol)
   Genes: B838_RS0107265 or nanA [WP_005599265.1]

Subsystem: Geraniol degradation